One subsystem of 1316254.3 (emmamglass/PATHGENN), a genome-scale metabolic model of Veillonella parvula HSIVP1: 28 reactions and 24 genes.
The model file names no subsystems; reactions are grouped by the subsystem or pathway that their identifiers have in BiGG, VMH, KEGG or MetaCyc, so a group may be only a fragment of its pathway.
Identifiers like lagg:B0E33_10030 are KEGG genes, often of other species, which seem to stand in for this genome's matching genes.

- 4-Guanidinobutanamide + H2O -> 4-Guanidinobutanoate + NH3 in the cytosol. 4-Guanidinobutanamide amidohydrolase (EC 3.5.1.4), encoded by lagg:B0E33_10030 or vei:Veis_0353.
- N4-Acetylaminobutanal + H2O + NAD <-> 4-Acetamidobutanoate + NADH + 2 H+ in the cytosol. N4-Acetylaminobutanal:NAD+ oxidoreductase (EC 1.2.1.3), encoded by vpr:Vpar_1382.
- 4-Aminobutanal + H2O + NADP <-> GABA + NADPH + 2 H+ in the cytosol. 4-Aminobutyraldehyde:NAD+ oxidoreductase (EC 1.2.1.3), encoded by vpr:Vpar_1382.
- H2O + NAD + 4-Aminobutanal <-> NADH + 2 H+ + GABA in the cytosol. 1-pyrroline dehydrogenase (EC 1.2.1.-, 1.2.1.19, 1.2.1.3), encoded by vpr:Vpar_1382.
- gamma-Glutamyl-GABA + H2O <-> L-Glutamate + GABA in the cytosol. 4-(Glutamylamino)butanoate amidohydrolase (EC 3.5.1.94), encoded by laz:A8A57_07990.
- L-Glutamate + ATP <-> L-Glutamyl 5-phosphate + ADP in the cytosol. ATP-L-glutamate 5-phosphotransferase (EC 2.7.2.11), encoded by vpr:Vpar_0813.
- NADPH + H+ + L-Glutamyl 5-phosphate -> L-Glutamate5-semialdehyde + NADP + Phosphate in the cytosol. Glutamate-5-Semialdehyde Dehydrogenase, Glyoxysome (EC 1.2.1.41), encoded by vpr:Vpar_0814.
- 2-Oxoglutarate + N-Acetylornithine <-> L-Glutamate + 2-Acetamido-5-oxopentanoate in the cytosol. 2-N-acetyl-L-ornithine:2-oxoglutarate 5-aminotransferase (EC 2.6.1.11), encoded by vpr:Vpar_1305.
- (2S,4R)-2-amino-4-hydroxypentanedioate + 2-Oxoglutarate <-> (2R)-2-hydroxy-4-oxopentanedioate + L-Glutamate in the cytosol. L-erythro-4-Hydroxyglutamate:2-oxoglutarate aminotransferase (EC 2.6.1.1, 2.6.1.23), encoded by vpr:Vpar_0075.
- n-acetylglutamyl-phosphate + NADPH + H+ <-> 2-Acetamido-5-oxopentanoate + NADP + Phosphate in the cytosol. N-Acetyl-G-Glutamyl-Phosphate Reductase, Irreversible, Mitochondrial (EC 1.2.1.38), encoded by vpr:Vpar_1307.
- L-Arginine + H+ <-> Agmatine + CO2 in the cytosol. ARGDC (EC 4.1.1.19), encoded by vpr:Vpar_0610.
- trans-4-Hydroxy-L-proline + NAD <-> 3-Hydroxy-L-1-pyrroline-5-carboxylate + NADH + 2 H+ in the cytosol. HPROa (EC 1.5.1.2), encoded by vpr:Vpar_1429 or fpla:A4U99_07255.
- NADP + trans-4-Hydroxy-L-proline <-> NADPH + 2 H+ + 3-Hydroxy-L-1-pyrroline-5-carboxylate in the cytosol. L-hydroxyproline dehydrogenase (NADP) (EC 1.5.1.2), encoded by vpr:Vpar_1429 or fpla:A4U99_07255.
- Creatine + ATP <-> Phosphocreatine + ADP + H+ in the cytosol. ATP:creatine N-phosphotransferase (EC 2.7.3.2), encoded by opr:Ocepr_1794.
- N-Acetylornithine + Carbamoylphosphate -> N-Acetyl-L-citrulline + Phosphate + H+ in the cytosol. carbamoyl-phosphate:N2-acetyl-L-ornithine carbamoyltransferase (EC 2.1.3.9), encoded by bpj:B2904_orf2101.
- D-Aspartate + 4-Hydroxy-2-oxoglutarate <-> 4-Hydroxy-L-glutamate + Oxaloacetate in the cytosol. D-Aspartate:2-oxoglutarate aminotransferase (EC 2.6.1.21), encoded by vpr:Vpar_0421.
- Creatinine + H2O + H+ <-> N-Methylhydantoin + NH3 in the cytosol. Creatinine iminohydrolase (EC 3.5.4.1, 3.5.4.21), encoded by loki:Lokiarch_40350.
- N-Methylhydantoin + 2 H2O + ATP -> N-Carbamoylsarcosine + ADP + Phosphate + 2 H+ in the cytosol. N-Methylimidazolidine-2,4-dione amidohydrolase (ATP-hydrolysing) (EC 3.5.2.14), encoded by msj:MSSAC_2880.
- N-Acetyl-L-glutamate + ATP <-> ADP + n-acetylglutamyl-phosphate in the cytosol. ACETYLGLUTKIN-RXN (EC 2.7.2.8), encoded by vpr:Vpar_1306.
- gamma-L-Glutamylputrescine + H2O + O2 -> gamma-glutamyl-gamma-butyraldehyde + NH3 + H2O2 in the cytosol. rxn05124 (EC 1.4.3.-, 1.4.3.M3), encoded by bac:BamMC406_5161.
- H2O + L-Arginine -> Ornithine + Urea in the cytosol. Canavanase (EC 3.5.3.1), no gene assigned.
- Ornithine + Carbamoylphosphate -> Citrulline + Phosphate + H+ in the cytosol. Carbamoyl-phosphate:L-ornithine carbamoyltransferase (EC 2.1.3.3), encoded by vpr:Vpar_1308.
- Ornithine + H+ -> CO2 + Putrescine in the cytosol. Ornithine Decarboxylase (EC 4.1.1.17), encoded by vrm:44547418_00531.
- Ornithine -> L-Proline + NH3 in the cytosol. L-Ornithine Ammonia-Lyase (Cyclizing; L-Proline-Forming) (EC 4.3.1.12), encoded by car:cauri_1343.
- L-Proline + NADP <-> 1-Pyrroline-5-carboxylate + NADPH + 2 H+ in the cytosol. 1-pyrroline-5-carboxylate reductase (EC 1.5.1.2), encoded by vpr:Vpar_1429 or fpla:A4U99_07255.
- NAD + L-Proline <-> NADH + 2 H+ + 1-Pyrroline-5-carboxylate in the cytosol. 1-pyrroline-5-carboxylate reductase (EC 1.5.1.2), encoded by vpr:Vpar_1429 or fpla:A4U99_07255.
- Urea + H2CO3 + ATP <-> Allophanate + ADP + Phosphate + H+ in the cytosol. Urea:carbon-dioxide ligase (ADP-forming) (EC 6.3.4.6), encoded by htq:FRZ44_06530.
- Allophanate + H2O + 3 H+ -> 2 CO2 + 2 NH3 in the cytosol. Urea-1-carboxylate amidohydrolase (EC 3.5.1.54), encoded by rru:Rru_A1505.

Subsystem: Arginine and proline metabolism